Model Exported from COBRA Toolbox (hongzhonglu/yeast_GEM_multi_omics_analysis): Folate biosynthesis
Organism: Saccharomyces cerevisiae S288C
10 reactions and 7 genes.

- chorismate + L-glutamine -> 4-amino-4-deoxychorismate + L-glutamate in the cytoplasm. 4-amino-4-deoxychorismate synthase, encoded by ABZ1.
- 4-amino-4-deoxychorismate -> 4-aminobenzoate + H+ + pyruvate in the cytoplasm. 4-aminobenzoate synthase, encoded by ABZ2.
- 7,8-dihydropteroate + ATP + L-glutamate -> ADP + dihydrofolic acid + H+ + phosphate in the cytoplasm. dihydrofolate synthase, encoded by FOL3. MetaNetX ID curated (PR #220)
- dihydrofolic acid + H+ + NADPH -> NADP(+) + THF in the cytoplasm. dihydrofolate reductase, encoded by DFR1.
- dihydrofolic acid + H+ + NADPH -> NADP(+) + THF in the cytoplasm. dihydrofolate reductase, encoded by DFR1.
- 7,8-dihydroneopterin -> 2-amino-6-(hydroxymethyl)-7,8-dihydropteridin-4-ol + glycolaldehyde in the cytoplasm. dihydroneopterin aldolase, encoded by FOL1.
- 2-amino-6-(hydroxymethyl)-7,8-dihydropteridin-4-ol + 4-aminobenzoate -> 7,8-dihydropteroate + H2O in the cytoplasm. dihydropteroate synthase, encoded by FOL1. MetaNetX ID curated (PR #220)
- GTP + H2O -> 7,8-dihydroneopterin 3'-triphosphate + formate + H+ in the cytoplasm. GTP cyclohydrolase I, encoded by FOL2.
- 7,8-dihydroneopterin 3'-triphosphate + H2O -> 7,8-dihydroneopterin 3'-phosphate + diphosphate + H+ in the cytoplasm. dihydroneopterin triphosphate pyrophosphatase, no gene assigned.
- 7,8-dihydroneopterin 3'-phosphate + H2O -> 7,8-dihydroneopterin + phosphate in the cytoplasm. dihydroneopterin monophosphate dephosphorylase, encoded by GET3. MetaNetX ID curated (PR #220)